Glycine, serine and threonine metabolism in an organism or community that the file does not name
Subsystem of bin25_IDBA_re-assembly_contigs.fa_assembly.RAST.mdl (vicru93/Community-scale-metabolic-modelling-in-AD), a genome-scale metabolic model of an organism or community that the file does not name. It holds 19 reactions and 33 genes.
The model file names no subsystems; reactions are grouped by the subsystem or pathway that their identifiers have in BiGG, VMH, KEGG or MetaCyc, so a group may be only a fragment of its pathway.

1. ATP:L-aspartate 4-phosphotransferase (rxn00337_c0), EC 2.7.2.4
   ATP + L-Aspartate <-> ADP + 4-Phospho-L-aspartate  (cytosol)
   Genes: bin25_IDBA_re-assembly_contigs.fa_assembly.RAST.CDS.625_mRNA and bin25_IDBA_re-assembly_contigs.fa_assembly.RAST.CDS.625

2. L-Aspartate-4-semialdehyde:NADP+ oxidoreductase (phosphorylating) (rxn01643_c0), EC 1.2.1.11
   NADPH + H+ + 4-Phospho-L-aspartate -> NADP + Phosphate + L-Aspartate4-semialdehyde  (cytosol)
   Genes: bin25_IDBA_re-assembly_contigs.fa_assembly.RAST.CDS.1439 and bin25_IDBA_re-assembly_contigs.fa_assembly.RAST.CDS.1439_mRNA

3. ATP:(R)-glycerate 3-phosphotransferase (rxn01102_c0), EC 2.7.1.31
   ATP + Glycerate -> ADP + H+ + 3-Phosphoglycerate  (cytosol)
   Genes: bin25_IDBA_re-assembly_contigs.fa_assembly.RAST.CDS.772 and bin25_IDBA_re-assembly_contigs.fa_assembly.RAST.CDS.772_mRNA

4. 3-Phospho-D-glycerate:NAD+ 2-oxidoreductase (rxn01101_c0), EC 1.1.1.95
   NAD + 3-Phosphoglycerate <-> NADH + H+ + 3-Phosphonooxypyruvate  (cytosol)
   Genes: bin25_IDBA_re-assembly_contigs.fa_assembly.RAST.CDS.1281 and bin25_IDBA_re-assembly_contigs.fa_assembly.RAST.CDS.1251_mRNA and bin25_IDBA_re-assembly_contigs.fa_assembly.RAST.CDS.1281_mRNA and bin25_IDBA_re-assembly_contigs.fa_assembly.RAST.CDS.458_mRNA and bin25_IDBA_re-assembly_contigs.fa_assembly.RAST.CDS.458 and bin25_IDBA_re-assembly_contigs.fa_assembly.RAST.CDS.1251

5. 3-Phosphoserine:2-oxoglutarate aminotransferase (rxn02914_c0), EC 2.6.1.52
   2-Oxoglutarate + phosphoserine <-> L-Glutamate + 3-Phosphonooxypyruvate  (cytosol)
   Genes: bin25_IDBA_re-assembly_contigs.fa_assembly.RAST.CDS.1282 and bin25_IDBA_re-assembly_contigs.fa_assembly.RAST.CDS.1282_mRNA

6. L-threonine ammonia-lyase (2-oxobutanoate-forming) (rxn00737_c0), EC 4.3.1.19
   L-Threonine -> NH3 + 2-Oxobutyrate  (cytosol)
   Genes: bin25_IDBA_re-assembly_contigs.fa_assembly.RAST.CDS.1708_mRNA and bin25_IDBA_re-assembly_contigs.fa_assembly.RAST.CDS.1708

7. D-Glycerate:NADP+ 2-oxidoreductase (rxn01013_c0), EC 1.1.1.79, 1.1.1.81
   NADP + Glycerate <-> NADPH + H+ + Hydroxypyruvate  (cytosol)
   Genes: bin25_IDBA_re-assembly_contigs.fa_assembly.RAST.CDS.2001

8. D-Glycerate:NAD+ 2-oxidoreductase (rxn01011_c0), EC 1.1.1.26, 1.1.1.29, 1.1.1.81
   NAD + Glycerate <-> NADH + H+ + Hydroxypyruvate  (cytosol)
   Genes: bin25_IDBA_re-assembly_contigs.fa_assembly.RAST.CDS.2001

9. O-phospho-L-serine phosphohydrolase (rxn00420_c0), EC 3.1.3.3
   H2O + phosphoserine -> Phosphate + L-Serine  (cytosol)
   Genes: bin25_IDBA_re-assembly_contigs.fa_assembly.RAST.CDS.38_mRNA and bin25_IDBA_re-assembly_contigs.fa_assembly.RAST.CDS.38

10. L-serine ammonia-lyase (rxn00165_c0), EC 4.3.1.19, 4.3.1.17
   L-Serine -> NH3 + Pyruvate  (cytosol)
   Genes: (bin25_IDBA_re-assembly_contigs.fa_assembly.RAST.CDS.1708_mRNA and bin25_IDBA_re-assembly_contigs.fa_assembly.RAST.CDS.1708) or bin25_IDBA_re-assembly_contigs.fa_assembly.RAST.CDS.1823

11. L-Threonine:NAD+ oxidoreductase (rxn01068_c0), EC 1.1.1.103
   NAD + L-Threonine <-> NADH + H+ + L-2-Amino-acetoacetate  (cytosol)
   Genes: bin25_IDBA_re-assembly_contigs.fa_assembly.RAST.CDS.269

12. L-threonine acetaldehyde-lyase (glycine-forming) (rxn00541_c0), EC 4.1.2.5
   L-Threonine <-> Glycine + Acetaldehyde  (cytosol)
   Genes: bin25_IDBA_re-assembly_contigs.fa_assembly.RAST.CDS.2131_mRNA and bin25_IDBA_re-assembly_contigs.fa_assembly.RAST.CDS.2131

13. glycine:lipoylprotein oxidoreductase (decarboxylating and acceptor-aminomethylating) (rxn06377_c0), EC 1.4.4.2
   Glycine + H+ + Lipoylprotein -> CO2 + S-Aminomethyldihydrolipoylprotein  (cytosol)
   Genes: bin25_IDBA_re-assembly_contigs.fa_assembly.RAST.CDS.834 and bin25_IDBA_re-assembly_contigs.fa_assembly.RAST.CDS.834_mRNA

14. S-aminomethyldihydrolipoylprotein:(6S)-tetrahydrofolate aminomethyltransferase (ammonia-forming) (rxn06600_c0), EC 2.1.2.10
   Tetrahydrofolate + S-Aminomethyldihydrolipoylprotein -> NH3 + 5-10-Methylenetetrahydrofolate + Dihydrolipolprotein  (cytosol)
   Genes: bin25_IDBA_re-assembly_contigs.fa_assembly.RAST.CDS.711 and bin25_IDBA_re-assembly_contigs.fa_assembly.RAST.CDS.1244 and bin25_IDBA_re-assembly_contigs.fa_assembly.RAST.CDS.1244_mRNA and bin25_IDBA_re-assembly_contigs.fa_assembly.RAST.CDS.711_mRNA

15. dihydrolipoylprotein:NAD+ oxidoreductase (rxn06493_c0), EC 1.8.1.4
   NAD + Dihydrolipolprotein <-> NADH + H+ + Lipoylprotein  (cytosol)
   Genes: bin25_IDBA_re-assembly_contigs.fa_assembly.RAST.CDS.839_mRNA and bin25_IDBA_re-assembly_contigs.fa_assembly.RAST.CDS.839

16. L-Allothreonine acetaldehyde-lyase (rxn04142_c0), EC 4.1.2.49, 4.1.2.48, 4.1.2.5
   L-Allothreonine <-> Glycine + Acetaldehyde  (cytosol)
   Genes: bin25_IDBA_re-assembly_contigs.fa_assembly.RAST.CDS.2131_mRNA and bin25_IDBA_re-assembly_contigs.fa_assembly.RAST.CDS.2131

17. Acetyl-CoA:glycine C-acetyltransferase (rxn00274_c0), EC 2.3.1.29
   Acetyl-CoA + Glycine -> CoA + L-2-Amino-acetoacetate  (cytosol)
   Genes: bin25_IDBA_re-assembly_contigs.fa_assembly.RAST.CDS.268 and bin25_IDBA_re-assembly_contigs.fa_assembly.RAST.CDS.268_mRNA

18. Succinyl-CoA:glycine C-succinyl-transferase(decarboxylating) (rxn00599_c0), EC 2.3.1.37
   Glycine + H+ + Succinyl-CoA -> CoA + CO2 + 5-Aminolevulinate  (cytosol)

19. L-cystathionine cysteine-lyase (deaminating; 2-oxobutanoate-forming) (rxn00742_c0), EC 4.4.1.1
   H2O + Cystathionine -> NH3 + L-Cysteine + 2-Oxobutyrate  (cytosol)